Reactions with no subsystem in Bifidobacterium animalis (part 1 of 2)
Subsystem of Bifidobacterium_animalis_subsp__lactis_DSM_10140_SEED_model (Waschina/gapseqEval), a genome-scale metabolic model of Bifidobacterium animalis. It holds 304 reactions and 175 genes.

- ATP + CoA + fa6 => PPi + AMP + fa6coa in the cytosol_0. FACOAL160(ISO) (EC 6.2.1.3), encoded by fig|555970.3.peg.775 or fig|555970.3.peg.1401 or fig|555970.3.peg.901 or fig|555970.3.peg.902 or fig|555970.3.peg.689.
- fa6coa + 1-isohexadecanoyl-sn-glycerol 3-phosphate => CoA + H+ + 1,2-diisohexadecanoyl-sn-glycerol 3-phosphate in the cytosol_0. isohexadecanoyl-1-acylglycerol-3-phosphate O-acyltransferase (EC 2.3.1.51), encoded by fig|555970.3.peg.249.
- CTP + 1,2-diisohexadecanoyl-sn-glycerol 3-phosphate <=> PPi + H+ + CDP-1,2-diisohexadecanoylglycerol in the cytosol_0. isohexadecanoyl-phosphatidate cytidylyltransferase (EC 2.7.7.41), encoded by fig|555970.3.peg.781.
- Glycerol-3-phosphate + CDP-1,2-diisohexadecanoylglycerol <=> CMP + Diisohexadecanoylphosphatidylglycerophosphate in the cytosol_0. isohexadecanoyl-CDPdiacylglycerol:sn-glycerol-3-phosphate 3-phosphatidyltransferase (EC 2.7.8.5), encoded by fig|555970.3.peg.1116.
- Citrate <=> Isocitrate in the cytosol_0. citrate hydroxymutase (EC 4.2.1.3), encoded by unknown genes and fig|555970.3.peg.1133 and unknown gene and fig|555970.3.peg.1133.
- NAD + (S,S)-2,3-Butanediol <=> NADH + H+ + (S)-Acetoin in the cytosol_0. (S,S)-Butane-2,3-diol:NAD+ oxidoreductase, encoded by fig|555970.3.peg.736.
- => DNA replication in the cytosol_0. DNA replication, encoded by unknown gene and fig|555970.3.peg.944 and unknown genes and fig|555970.3.peg.1 and (fig|555970.3.peg.1484 or fig|555970.3.peg.538) and unknown gene and fig|555970.3.peg.6 and fig|555970.3.peg.641 and fig|555970.3.peg.226 and unknown genes and fig|555970.3.peg.2 and fig|555970.3.peg.5 and (fig|555970.3.peg.1281 or fig|555970.3.peg.1230) and fig|555970.3.peg.763 and unknown gene and fig|555970.3.peg.213 and unknown gene and fig|555970.3.peg.224 and unknown gene.
- 0.00793966 Menaquinone 8 + 0.00793966 Heme + 0.056954 L-Cysteine + 0.00180606 glycerol teichoic acid (n=45), linked, unsubstituted + 0.00793966 Calomide + 0.0424026 GTP + 0.00793966 fe3 + 0.00793966 NAD + 0.00793966 Pyridoxal phosphate + 0.00180606 Stearoyllipoteichoic acid (n=24), linked, D-alanine substituted + 0.00793966 Ubiquinone-8 + 0.193398 L-Arginine + 0.270429 L-Isoleucine + 0.00180606 glycerol teichoic acid (n=45), linked, glucose substituted + 0.00793966 TPP + 41.257 H+ + 0.00793966 S-Adenosyl-L-methionine + 0.00793966 NADP + 0.00858713 Anteisoheptadecanoylcardiolipin (B. subtilis) + 0.00793966 2-Demethylmenaquinone 8 + 0.00858713 Dianteisoheptadecanoylphosphatidylglycerol + 0.161028 L-Proline + 0.00180606 Isoheptadecanoyllipoteichoic acid (n=24), linked, N-acetyl-D-glucosamine + 0.00793966 K+ + 0.0106138 dATP + 0.00180606 Anteisoheptadecanoyllipoteichoic acid (n=24), linked, D-alanine substituted + Protein biosynthesis + 0.00793966 Sulfate + 0.00793966 Putrescine + 0.216753 L-Serine + 0.0544956 L-Tryptophan + 0.00793966 Siroheme + 0.0282247 UTP + 0.00180606 Isoheptadecanoyllipoteichoic acid (n=24), linked, unsubstituted + 0.00858713 phosphatidylethanolamine dioctadecanoyl + 0.00180606 Bactoprenyl diphosphate + 0.307716 L-Valine + 0.11104 L-Tyrosine + 0.00180606 Stearoyllipoteichoic acid (n=24), linked, N-acetyl-D-glucosamine + 0.00858713 Diisoheptadecanoylphosphatidylglycerol + 41.2914 ATP + 0.261005 L-Glutamine + 0.0819482 L-Histidine + 0.00793966 5-Methyltetrahydrofolate + 0.00793966 FAD + 0.00793966 ACP + 0.00180606 Peptidoglycan polymer (n subunits) + 0.00793966 Tetrahydrofolate + 0.267561 L-Alanine + 0.00180606 glycerol teichoic acid (n=45), linked, D-ala substituted + 0.176189 L-Phenylalanine + 0.00793966 10-Formyltetrahydrofolate + 0.00858713 Isoheptadecanoylcardiolipin (B. subtilis) + 0.00180606 Anteisoheptadecanoyllipoteichoic acid (n=24), linked, unsubstituted + 0.00793966 Ca2+ + 0.00858713 Diisoheptadecanoylphosphatidylethanolamine + DNA replication + 0.148326 L-Asparagine + 0.00793966 Co2+ + 0.00793966 Riboflavin + 0.00793966 Cu2+ + 0.00180606 tcam + 0.186842 L-Threonine + 0.148326 L-Aspartate + 0.261005 L-Glutamate + 0.00858713 Phosphatidylglycerol dioctadecanoyl + 0.00858713 Dianteisoheptadecanoylphosphatidylethanolamine + 0.323695 L-Lysine + 0.113498 L-Methionine + 0.0261242 CTP + 0.00180606 Isoheptadecanoyllipoteichoic acid (n=24), linked, glucose substituted + 0.00180606 Anteisoheptadecanoyllipoteichoic acid (n=24), linked, glucose substituted + RNA transcription + 0.00793966 Fe2+ + 0.34746 L-Leucine + 0.0162566 dGTP + 0.00793966 Mg + 0.0106138 TTP + 0.00180606 Anteisoheptadecanoyllipoteichoic acid (n=24), linked, N-acetyl-D-glucosamine + 0.00180606 Isoheptadecanoyllipoteichoic acid (n=24), linked, D-alanine substituted + 0.00858713 Stearoylcardiolipin (B. subtilis) + 0.00793966 Cl- + 0.00793966 Zn2+ + 0.409331 Glycine + 0.0162566 dCTP + 0.00793966 GSH + 0.00180606 Stearoyllipoteichoic acid (n=24), linked, glucose substituted + 0.00180606 Stearoyllipoteichoic acid (n=24), linked, unsubstituted + 0.00793966 CoA + 0.00793966 Spermidine + 0.00793966 Mn2+ => 0.00722423 Peptidoglycan polymer (n-1 subunits) + 0.00793966 Cobinamide + 41.257 ADP + 41.2491 Phosphate + 45.354 H2O + Biomass + 0.00793966 apo-ACP + 0.184887 PPi + 0.00793966 Dimethylbenzimidazole in the cytosol_0. GramPositiveBiomass auto biomass, no gene assigned.
- Undecaprenyl-diphospho-N-acetylmuramoyl--N-acetylglucosamine-L-ala-D-glu-meso-2-6-diaminopimeloyl-D-ala-D-ala + Peptidoglycan polymer (n-1 subunits) <=> Bactoprenyl diphosphate + Peptidoglycan polymer (n subunits) in the cytosol_0. Peptidoglycan subunit synthesis, encoded by fig|555970.3.peg.221 or fig|555970.3.peg.1357.
- Prenol-45n teichoic acid-alanine substituted + Peptidoglycan polymer (n-1 subunits) => Undecaprenylphosphate + glycerol teichoic acid (n=45), linked, D-ala substituted + H+ in the cytosol_0. Teichoic acid (D-alanine substituted) export (EC 3.6.3.40), encoded by unknown gene.
- Peptidoglycan polymer (n-1 subunits) + Prenol-45n teichoic acid-glucose substituted => H+ + glycerol teichoic acid (n=45), linked, glucose substituted + Undecaprenylphosphate in the cytosol_0. Teichoic acid (glucose substituted) export (EC 3.6.3.40), encoded by unknown gene.
- Prenol-45n teichoic acid + Peptidoglycan polymer (n-1 subunits) => Undecaprenylphosphate + glycerol teichoic acid (n=45), linked, unsubstituted + H+ in the cytosol_0. Teichoic acid (unsubstituted) export (EC 3.6.3.40), encoded by unknown gene.
- H2O + gly-asp-L <=> Glycine + L-Aspartate in the cytosol_0. aminopeptidase (EC 3.4.13.18), encoded by fig|555970.3.peg.541 or fig|555970.3.peg.1326.
- H2O + Gly-Phe <=> Glycine + L-Phenylalanine in the cytosol_0. Gly-Phe aminopeptidase (EC 3.4.11.2), encoded by fig|555970.3.peg.541 or fig|555970.3.peg.1326.
- H2O + L-alanylglycine <=> Glycine + L-Alanine in the cytosol_0. aminopeptidase (EC 3.4.13.18), encoded by fig|555970.3.peg.541 or fig|555970.3.peg.1326.
- H2O + Gly-Tyr <=> Glycine + L-Tyrosine in the cytosol_0. Gly-Try aminopeptidase (EC 3.4.11.2), encoded by fig|555970.3.peg.541 or fig|555970.3.peg.1326.
- H2O + Gly-Gln <=> Glycine + L-Glutamine in the cytosol_0. aminopeptidase (EC 3.4.13.18), encoded by fig|555970.3.peg.541 or fig|555970.3.peg.1326.
- H2O + Gly-Cys <=> Glycine + L-Cysteine in the cytosol_0. Gly-Cys aminopeptidase (EC 3.4.11.2), encoded by fig|555970.3.peg.541 or fig|555970.3.peg.1326.
- H2O + gly-glu-L <=> L-Glutamate + Glycine in the cytosol_0. methionyl aminopeptidase, encoded by fig|555970.3.peg.541 or fig|555970.3.peg.1326.
- ATP + L-Glutamate + 10-Formyltetrahydrofolate => ADP + Phosphate + H+ + 10-Formyl-THF-L-glutamate in the cytosol_0. 10-Formyltetrahydrofolate:L-glutamate ligase (ADP-forming) (EC 6.3.2.12, 6.3.2.17), encoded by fig|555970.3.peg.1170 and fig|555970.3.peg.1170.
- H2O + ala-L-glu-L <=> L-Glutamate + L-Alanine in the cytosol_0. methionyl aminopeptidase, encoded by fig|555970.3.peg.541 or fig|555970.3.peg.1326.
- 2-Oxoglutarate + 4-Hydroxy-L-glutamate <=> L-Glutamate + 4-Hydroxy-2-oxoglutarate in the cytosol_0. 4-Hydroxy-L-glutamate:2-oxoglutarate aminotransferase (EC 2.6.1.23), encoded by fig|555970.3.peg.1274 or fig|555970.3.peg.842 or fig|555970.3.peg.312 or fig|555970.3.peg.258.
- ATP + L-Glutamate + H+ <=> ADP + L-Glutamyl 1-phosphate in the cytosol_0. ATP:L-glutamate 1-phosphotransferase (EC 2.7.2.13), encoded by fig|555970.3.peg.848.
- H2O + ala-L-Thr-L <=> L-Alanine + L-Threonine in the cytosol_0. methionyl aminopeptidase, encoded by fig|555970.3.peg.541 or fig|555970.3.peg.1326.
- H2O + Ala-Gln <=> L-Alanine + L-Glutamine in the cytosol_0. aminopeptidase (EC 3.4.13.18), encoded by fig|555970.3.peg.541 or fig|555970.3.peg.1326.
- H2O + ala-L-asp-L <=> L-Alanine + L-Aspartate in the cytosol_0. aminopeptidase (EC 3.4.13.18), encoded by fig|555970.3.peg.541 or fig|555970.3.peg.1326.
- H2O + Ala-His <=> L-Alanine + L-Histidine in the cytosol_0. aminopeptidase (EC 3.4.13.18), encoded by fig|555970.3.peg.541 or fig|555970.3.peg.1326.
- H2O + H+ + met-L-ala-L <=> L-Alanine + L-Methionine in the cytosol_0. methionyl aminopeptidase, encoded by fig|555970.3.peg.541 or fig|555970.3.peg.1326.
- H2O + Gly-Met <=> Glycine + L-Methionine in the cytosol_0. aminopeptidase (EC 3.4.13.18), encoded by fig|555970.3.peg.541 or fig|555970.3.peg.1326.
- H2O + Gly-Leu <=> Glycine + L-Leucine in the cytosol_0. Gly-Leu aminopeptidase (EC 3.4.11.2), encoded by fig|555970.3.peg.541 or fig|555970.3.peg.1326.
- H2O + gly-asn-L <=> Glycine + L-Asparagine in the cytosol_0. methionyl aminopeptidase, encoded by fig|555970.3.peg.541 or fig|555970.3.peg.1326.
- H2O + 2 NAD + L-Histidinol <=> 2 NADH + 3 H+ + L-Histidine in the cytosol_0. L-Histidinol:NAD+ oxidoreductase (EC 1.1.1.23), encoded by fig|555970.3.peg.1228.
- ATP + Guanidinoethyl methyl phosphate <=> ADP + H+ + N'-Phosphoguanidinoethyl methyl phosphate in the cytosol_0. ATP:guanidinoethyyl-methyl-phosphate phosphotransferase (EC 2.7.3.7), encoded by fig|555970.3.peg.202.
- H2O + 1-Acyl-sn-glycero-3-phosphoethanolamine hexadec-9-enoyl <=> H+ + Glycerophosphoethanolamine + hexadecenoate in the cytosol_0. Lysophospholipase L1 (2-acylglycerophosphoethanolamine, n-C16:1) (periplasm) (EC 3.1.1.5), encoded by fig|555970.3.peg.90.
- H2O + 2-Acyl-sn-glycero-3-phosphoethanolamine dodecanoyl <=> H+ + Glycerophosphoethanolamine + ddca in the cytosol_0. Lysophospholipase L2 (2-acylglycerophosphoethanolamine, n-C12:0) (EC 3.1.1.5), encoded by fig|555970.3.peg.90.
- H2O + L-2-Lysophosphatidylethanolamine <=> H+ + Glycerophosphoethanolamine + octadecenoate in the cytosol_0. Lysophospholipase L1 (2-acylglycerophosphoethanolamine, n-C18:1) (periplasm) (EC 3.1.1.5), encoded by fig|555970.3.peg.90.
- H2O + 2-Acyl-sn-glycero-3-phosphoethanolamine (n-C16:0) <=> H+ + Palmitate + Glycerophosphoethanolamine in the cytosol_0. Lysophospholipase L2 (2-acylglycerophosphoethanolamine, n-C16:0) (EC 3.1.1.5), encoded by fig|555970.3.peg.90.
- H2O + 1-hexadecanoyl-sn-glycerol 3-phosphate <=> 2 H+ + Glycerol-3-phosphate + Palmitate in the cytosol_0. Lysophospholipase L1 (2-acylglycerophosphotidate, n-C16:0) (periplasm) (EC 3.1.1.5), encoded by fig|555970.3.peg.90.
- Glycerol-3-phosphate + CDP-1,2-diisopentadecanoylglycerol <=> CMP + Diisopentadecanoylphosphatidylglycerophosphate in the cytosol_0. isopentadecanoyl-CDPdiacylglycerol:sn-glycerol-3-phosphate 3-phosphatidyltransferase (EC 2.7.8.5), encoded by fig|555970.3.peg.1116.
- H2O + 2-dodecanoyl-sn-glycerol 3-phosphate <=> 2 H+ + Glycerol-3-phosphate + ddca in the cytosol_0. Lysophospholipase L2 (2-acylglycerophosphotidate, n-C12:0) (EC 3.1.1.5), encoded by fig|555970.3.peg.90.
- H2O + 1-dodecanoyl-sn-glycerol 3-phosphate <=> H+ + Glycerol-3-phosphate + ddca in the cytosol_0. Lysophospholipase L1 (2-acylglycerophosphotidate, n-C12:0) (periplasm) (EC 3.1.1.5), encoded by fig|555970.3.peg.90.
- H2O + 2-octadec-11-enoyl-sn-glycerol 3-phosphate <=> 2 H+ + Glycerol-3-phosphate + octadecenoate in the cytosol_0. Lysophospholipase L2 (2-acylglycerophosphotidate, n-C18:1) (EC 3.1.1.5), encoded by fig|555970.3.peg.90.
- H2O + Glycerophosphoglycerol <=> H+ + Glycerol-3-phosphate + Glycerol in the cytosol_0. Glycerophosphodiester phosphodiesterase (Glycerophosphoglycerol) (EC 3.1.4.46), encoded by fig|555970.3.peg.198.
- H2O + 1-octadec-11-enoyl-sn-glycerol 3-phosphate <=> 2 H+ + Glycerol-3-phosphate + octadecenoate in the cytosol_0. Lysophospholipase L1 (2-acylglycerophosphotidate, n-C18:1) (periplasm) (EC 3.1.1.5), encoded by fig|555970.3.peg.90.
- Glycerol-3-phosphate + CDP-1,2-dianteisopentadecanoylglycerol <=> CMP + Dianteisopentadecanoylphosphatidylglycerophosphate in the cytosol_0. anteisopentadecanoyl-CDPdiacylglycerol:sn-glycerol-3-phosphate 3-phosphatidyltransferase (EC 2.7.8.5), encoded by fig|555970.3.peg.1116.
- Glycerol-3-phosphate + CDP-1,2-dihexadecanoylglycerol <=> CMP + Phosphatidylglycerophosphate dihexadecanoyl in the cytosol_0. Phosphatidylglycerol synthase (n-C16:0) (EC 2.7.8.5), encoded by fig|555970.3.peg.1116.
- Glycerol-3-phosphate + CDP-1,2-dioctadec-11-enoylglycerol <=> CMP + Phosphatidylglycerophosphate dioctadec-11-enoyl in the cytosol_0. Phosphatidylglycerol synthase (n-C18:1) (EC 2.7.8.5), encoded by fig|555970.3.peg.1116.
- H2O + 2-octadecanoyl-sn-glycerol 3-phosphate <=> 2 H+ + Glycerol-3-phosphate + ocdca in the cytosol_0. Lysophospholipase L2 (2-acylglycerophosphotidate, n-C18:0) (EC 3.1.1.5), encoded by fig|555970.3.peg.90.
- H2O + 1-octadecanoyl-sn-glycerol 3-phosphate <=> H+ + Glycerol-3-phosphate + ocdca in the cytosol_0. Lysophospholipase L1 (2-acylglycerophosphotidate, n-C18:0) (periplasm) (EC 3.1.1.5), encoded by fig|555970.3.peg.90.
- H2O + 2-hexadec-9-enoyl-sn-glycerol 3-phosphate <=> 2 H+ + Glycerol-3-phosphate + hexadecenoate in the cytosol_0. Lysophospholipase L2 (2-acylglycerophosphotidate, n-C16:1) (EC 3.1.1.5), encoded by fig|555970.3.peg.90.
- Glycerol-3-phosphate + CDP-1,2-dioctadecanoylglycerol <=> CMP + Phosphatidylglycerophosphate dioctadecanoyl in the cytosol_0. Phosphatidylglycerol synthase (n-C18:0) (EC 2.7.8.5), encoded by fig|555970.3.peg.1116.
- H2O + 2-hexadecanoyl-sn-glycerol 3-phosphate <=> 2 H+ + Glycerol-3-phosphate + Palmitate in the cytosol_0. Lysophospholipase L2 (2-acylglycerophosphotidate, n-C16:0) (EC 3.1.1.5), encoded by fig|555970.3.peg.90.
- Glycerol-3-phosphate + CDP-1,2-ditetradec-7-enoylglycerol <=> CMP + Phosphatidylglycerophosphate ditetradec-7-enoyl in the cytosol_0. Phosphatidylglycerol synthase (n-C14:1) (EC 2.7.8.5), encoded by fig|555970.3.peg.1116.
- H2O + 2-tetradecanoyl-sn-glycerol 3-phosphate <=> 2 H+ + Glycerol-3-phosphate + Myristic acid in the cytosol_0. Lysophospholipase L2 (2-acylglycerophosphotidate, n-C14:0) (EC 3.1.1.5), encoded by fig|555970.3.peg.90.
- Glycerol-3-phosphate + CDP-1,2-dianteisoheptadecanoylglycerol <=> CMP + Dianteisoheptadecanoylphosphatidylglycerophosphate in the cytosol_0. anteisoheptadecanoyl-CDPdiacylglycerol:sn-glycerol-3-phosphate 3-phosphatidyltransferase (EC 2.7.8.5), encoded by fig|555970.3.peg.1116.
- H2O + Dianteisoheptadecanoylphosphatidylglycerophosphate => Dianteisoheptadecanoylphosphatidylglycerol + H+ + Phosphate in the cytosol_0. anteisoheptadecanoyl-Phosphatidylglycerophosphate phosphohydrolase (EC 3.1.3.27), encoded by unknown gene.
- 2 Dianteisoheptadecanoylphosphatidylglycerol => Glycerol + Anteisoheptadecanoylcardiolipin (B. subtilis) in the cytosol_0. anteisoheptadecanoyl-cardiolipin synthase, encoded by unknown gene.
- Glycerol-3-phosphate + CDP-1,2-ditetradecanoylglycerol <=> CMP + Phosphatidylglycerophosphate ditetradecanoyl in the cytosol_0. Phosphatidylglycerol synthase (n-C14:0) (EC 2.7.8.5), encoded by fig|555970.3.peg.1116.
- Glycerol-3-phosphate + CDP-1,2-diisoheptadecanoylglycerol <=> CMP + Diisoheptadecanoylphosphatidylglycerophosphate in the cytosol_0. isoheptadecanoyl-CDPdiacylglycerol:sn-glycerol-3-phosphate 3-phosphatidyltransferase (EC 2.7.8.5), encoded by fig|555970.3.peg.1116.
- Diisoheptadecanoylphosphatidylglycerophosphate + H2O => Phosphate + H+ + Diisoheptadecanoylphosphatidylglycerol in the cytosol_0. isoheptadecanoyl-Phosphatidylglycerophosphate phosphohydrolase (EC 3.1.3.27), encoded by unknown gene.
- 2 Diisoheptadecanoylphosphatidylglycerol => Isoheptadecanoylcardiolipin (B. subtilis) + Glycerol in the cytosol_0. isoheptadecanoyl-cardiolipin synthase, encoded by unknown gene.
- H2O + 1-hexadec-9-enoyl-sn-glycerol 3-phosphate <=> 2 H+ + Glycerol-3-phosphate + hexadecenoate in the cytosol_0. Lysophospholipase L1 (2-acylglycerophosphotidate, n-C16:1) (periplasm) (EC 3.1.1.5), encoded by fig|555970.3.peg.90.
- Glycerol-3-phosphate + CDP-1,2-diisotetradecanoylglycerol <=> CMP + Diisotetradecanoylphosphatidylglycerophosphate in the cytosol_0. isotetradecanoyl-CDPdiacylglycerol:sn-glycerol-3-phosphate 3-phosphatidyltransferase (EC 2.7.8.5), encoded by fig|555970.3.peg.1116.
- H2O + 1-tetradecanoyl-sn-glycerol 3-phosphate <=> H+ + Glycerol-3-phosphate + Myristic acid in the cytosol_0. Lysophospholipase L1 (2-acylglycerophosphotidate, n-C14:0) (periplasm) (EC 3.1.1.5), encoded by fig|555970.3.peg.90.
- Glycerol-3-phosphate + CDP-1,2-didodecanoylglycerol <=> CMP + Phosphatidylglycerophosphate didodecanoyl in the cytosol_0. Phosphatidylglycerol synthase (n-C12:0) (EC 2.7.8.5), encoded by fig|555970.3.peg.1116.
- Glycerol-3-phosphate + CDP-1,2-dihexadec-9-enoylglycerol <=> CMP + Phosphatidylglycerophosphate dihexadec-9-enoyl in the cytosol_0. Phosphatidylglycerol synthase (n-C16:1) (EC 2.7.8.5), encoded by fig|555970.3.peg.1116.
- Glycerol-3-phosphate + fa11coa => 1-isoheptadecanoyl-sn-glycerol 3-phosphate + CoA in the cytosol_0. isoheptadecanoyl-glycerol-3-phosphate O-acyltransferase (EC 2.3.1.15), encoded by unknown gene.
- fa11coa + 1-isoheptadecanoyl-sn-glycerol 3-phosphate => CoA + H+ + 1,2-diisoheptadecanoyl-sn-glycerol 3-phosphate in the cytosol_0. isoheptadecanoyl-1-acylglycerol-3-phosphate O-acyltransferase (EC 2.3.1.51), encoded by fig|555970.3.peg.249.
- CTP + 1,2-diisoheptadecanoyl-sn-glycerol 3-phosphate <=> PPi + H+ + CDP-1,2-diisoheptadecanoylglycerol in the cytosol_0. isoheptadecanoyl-phosphatidate cytidylyltransferase (EC 2.7.7.41), encoded by fig|555970.3.peg.781.
- L-Serine + CDP-1,2-diisoheptadecanoylglycerol => 2 H+ + CMP + Diisoheptadecanoylphosphatidylserine in the cytosol_0. isoheptadecanoyl-CDPdiacylglycerol-serine O-phosphatidyltransferase (EC 2.7.8.8), encoded by unknown gene.
- 2 H+ + Diisoheptadecanoylphosphatidylserine => Diisoheptadecanoylphosphatidylethanolamine + CO2 in the cytosol_0. isoheptadecanoyl-phosphatidylserine decarboxylase (EC 4.1.1.65), encoded by unknown gene.
- 1,2-diisoheptadecanoyl-sn-glycerol 3-phosphate + ADP => ATP + 1,2-Diisoheptadecanoyl-sn-glycerol in the cytosol_0. isoheptadecanoyl-Diacylglycerol kinase (EC 2.7.1.107), encoded by unknown gene.
- 1,2-Diisoheptadecanoyl-sn-glycerol + UDP-glucose => UDP + Monoglucosyl-1,2 diisoheptadecanoylglycerol in the cytosol_0. isoheptadecanoyl-UDP-glucosyltransferase (monoglucosyl), encoded by unknown gene.
- UDP-glucose + Monoglucosyl-1,2 diisoheptadecanoylglycerol => UDP + Diglucosyl-1,2 diisoheptadecanoylglycerol in the cytosol_0. isoheptadecanoyl-UDP-glucosyltransferase (diglucosyl), encoded by unknown gene.
- Diglucosyl-1,2 diisoheptadecanoylglycerol + 24 CDPglycerol => Isoheptadecanoyllipoteichoic acid (n=24), linked, unsubstituted + 24 H+ + 24 CMP in the cytosol_0. isoheptadecanoyl-lipoteichoic acid synthesis (n=24), linked, unsubstituted (EC 2.7.8.12), encoded by unknown gene.
- Isoheptadecanoyllipoteichoic acid (n=24), linked, unsubstituted + 24 UDP-glucose => 24 UDP + Isoheptadecanoyllipoteichoic acid (n=24), linked, glucose substituted in the cytosol_0. isoheptadecanoyl-lipoteichoic acid synthesis (n=24), linked, glucose substituted (EC 2.4.1.52), encoded by unknown gene.
- Isoheptadecanoyllipoteichoic acid (n=24), linked, unsubstituted + 24 UDP-N-acetylglucosamine => 24 UDP + Isoheptadecanoyllipoteichoic acid (n=24), linked, N-acetyl-D-glucosamine in the cytosol_0. isoheptadecanoyl-lipoteichoic acid synthesis (n=24), linked, N-acetylglucosamine substituted (EC 2.7.8.-), encoded by unknown gene.
- 24 D-Alanine + 24 ATP + Isoheptadecanoyllipoteichoic acid (n=24), linked, unsubstituted => 24 AMP + Isoheptadecanoyllipoteichoic acid (n=24), linked, D-alanine substituted + 24 PPi + 48 H+ in the cytosol_0. isoheptadecanoyl-lipoteichoic acid synthesis (n=24), unlinked, D-alanine substituted, encoded by unknown gene.
- fa12coa + Glycerol-3-phosphate => 1-anteisoheptadecanoyl-sn-glycerol 3-phosphate + CoA in the cytosol_0. anteisoheptadecanoyl-glycerol-3-phosphate O-acyltransferase (EC 2.3.1.15), encoded by unknown gene.
- fa12coa + 1-anteisoheptadecanoyl-sn-glycerol 3-phosphate => CoA + H+ + 1,2-dianteisoheptadecanoyl-sn-glycerol 3-phosphate in the cytosol_0. anteisoheptadecanoyl-1-acylglycerol-3-phosphate O-acyltransferase (EC 2.3.1.51), encoded by fig|555970.3.peg.249.
- CTP + 1,2-dianteisoheptadecanoyl-sn-glycerol 3-phosphate <=> PPi + H+ + CDP-1,2-dianteisoheptadecanoylglycerol in the cytosol_0. anteisoheptadecanoyl-phosphatidate cytidylyltransferase (EC 2.7.7.41), encoded by fig|555970.3.peg.781.
- L-Serine + CDP-1,2-dianteisoheptadecanoylglycerol => Dianteisoheptadecanoylphosphatidylserine + 2 H+ + CMP in the cytosol_0. anteisoheptadecanoyl-CDPdiacylglycerol-serine O-phosphatidyltransferase (EC 2.7.8.8), encoded by unknown gene.
- Dianteisoheptadecanoylphosphatidylserine + 2 H+ => CO2 + Dianteisoheptadecanoylphosphatidylethanolamine in the cytosol_0. anteisoheptadecanoyl-phosphatidylserine decarboxylase (EC 4.1.1.65), encoded by unknown gene.
- ADP + 1,2-dianteisoheptadecanoyl-sn-glycerol 3-phosphate => ATP + 1,2-Dianteisoheptadecanoyl-sn-glycerol in the cytosol_0. anteisoheptadecanoyl-Diacylglycerol kinase (EC 2.7.1.107), encoded by unknown gene.
- UDP-glucose + 1,2-Dianteisoheptadecanoyl-sn-glycerol => Monoglucosyl-1,2 dianteisoheptadecanoylglycerol + UDP in the cytosol_0. anteisoheptadecanoyl-UDP-glucosyltransferase (monoglucosyl), encoded by unknown gene.
- Monoglucosyl-1,2 dianteisoheptadecanoylglycerol + UDP-glucose => UDP + Diglucosyl-1,2 dianteisoheptadecanoylglycerol in the cytosol_0. anteisoheptadecanoyl-UDP-glucosyltransferase (diglucosyl), encoded by unknown gene.
- 24 CDPglycerol + Diglucosyl-1,2 dianteisoheptadecanoylglycerol => 24 H+ + 24 CMP + Anteisoheptadecanoyllipoteichoic acid (n=24), linked, unsubstituted in the cytosol_0. anteisoheptadecanoyl-lipoteichoic acid synthesis (n=24), linked, unsubstituted (EC 2.7.8.12), encoded by unknown gene.
- 24 D-Alanine + 24 ATP + Anteisoheptadecanoyllipoteichoic acid (n=24), linked, unsubstituted => 24 AMP + Anteisoheptadecanoyllipoteichoic acid (n=24), linked, D-alanine substituted + 48 H+ + 24 PPi in the cytosol_0. anteisoheptadecanoyl-lipoteichoic acid synthesis (n=24), unlinked, D-alanine substituted, encoded by unknown gene.
- 24 UDP-glucose + Anteisoheptadecanoyllipoteichoic acid (n=24), linked, unsubstituted => Anteisoheptadecanoyllipoteichoic acid (n=24), linked, glucose substituted + 24 UDP in the cytosol_0. anteisoheptadecanoyl-lipoteichoic acid synthesis (n=24), linked, glucose substituted (EC 2.4.1.52), encoded by unknown gene.
- 24 UDP-N-acetylglucosamine + Anteisoheptadecanoyllipoteichoic acid (n=24), linked, unsubstituted => Anteisoheptadecanoyllipoteichoic acid (n=24), linked, N-acetyl-D-glucosamine + 24 UDP in the cytosol_0. anteisoheptadecanoyl-lipoteichoic acid synthesis (n=24), linked, N-acetylglucosamine substituted (EC 2.7.8.-), encoded by unknown gene.
- H2O + 2-Acyl-sn-glycero-3-phosphoethanolamine tetradecanoyl <=> H+ + Glycerophosphoethanolamine + Myristic acid in the cytosol_0. Lysophospholipase L2 (2-acylglycerophosphoethanolamine, n-C14:0) (EC 3.1.1.5), encoded by fig|555970.3.peg.90.
- H2O + 2-Acyl-sn-glycero-3-phosphoethanolamine octadec-11-enoyl <=> H+ + Glycerophosphoethanolamine + octadecenoate in the cytosol_0. Lysophospholipase L2 (2-acylglycerophosphoethanolamine, n-C18:1) (EC 3.1.1.5), encoded by fig|555970.3.peg.90.
- H2O + 2-Acyl-sn-glycero-3-phosphoethanolamine (n-C18:0) <=> H+ + Glycerophosphoethanolamine + ocdca in the cytosol_0. Lysophospholipase L2 (2-acylglycerophosphoethanolamine, n-C18:0) (EC 3.1.1.5), encoded by fig|555970.3.peg.90.
- H2O + 1-Acyl-sn-glycero-3-phosphoethanolamine tetradecanoyl <=> H+ + Glycerophosphoethanolamine + Myristic acid in the cytosol_0. Lysophospholipase L1 (2-acylglycerophosphoethanolamine, n-C14:0) (periplasm) (EC 3.1.1.5), encoded by fig|555970.3.peg.90.
- H2O + 1-Acyl-sn-glycero-3-phosphoethanolamine dodecanoyl <=> H+ + Glycerophosphoethanolamine + ddca in the cytosol_0. Lysophospholipase L1 (2-acylglycerophosphoethanolamine, n-C12:0) (periplasm) (EC 3.1.1.5), encoded by fig|555970.3.peg.90.
- H2O + 1-Acyl-sn-glycero-3-phosphoethanolamine hexadecanoyl <=> H+ + Palmitate + Glycerophosphoethanolamine in the cytosol_0. Lysophospholipase L1 (2-acylglycerophosphoethanolamine, n-C16:0) (periplasm) (EC 3.1.1.5), encoded by fig|555970.3.peg.90.
- H2O + 1-Acyl-sn-glycero-3-phosphoglycerol hexadecanoyl <=> H+ + Palmitate + Glycerophosphoglycerol in the cytosol_0. Lysophospholipase L1 (2-acylglycerophosphoglycerol, n-C16:0) (periplasm) (EC 3.1.1.5), encoded by fig|555970.3.peg.90.
- H2O + 2-Acyl-sn-glycero-3-phosphoglycerol hexadecanoyl <=> H+ + Palmitate + Glycerophosphoglycerol in the cytosol_0. Lysophospholipase L2 (2-acylglycerophosphoglycerol, n-C16:0) (EC 3.1.1.5), encoded by fig|555970.3.peg.90.
- H2O + 1-Acyl-sn-glycero-3-phosphoglycerol hexadec-9-enoyl <=> H+ + Glycerophosphoglycerol + hexadecenoate in the cytosol_0. Lysophospholipase L1 (2-acylglycerophosphoglycerol, n-C16:1) (periplasm) (EC 3.1.1.5), encoded by fig|555970.3.peg.90.
- H2O + 2-Acyl-sn-glycero-3-phosphoglycerol dodecanoyl <=> H+ + ddca + Glycerophosphoglycerol in the cytosol_0. Lysophospholipase L2 (2-acylglycerophosphoglycerol, n-C12:0) (EC 3.1.1.5), encoded by fig|555970.3.peg.90.
- H2O + 1-Acyl-sn-glycero-3-phosphoglycerol dodecanoyl <=> H+ + ddca + Glycerophosphoglycerol in the cytosol_0. Lysophospholipase L1 (2-acylglycerophosphoglycerol, n-C12:0) (periplasm) (EC 3.1.1.5), encoded by fig|555970.3.peg.90.
- H2O + 1-Acyl-sn-glycero-3-phosphoglycerol octadecanoyl <=> H+ + ocdca + Glycerophosphoglycerol in the cytosol_0. Lysophospholipase L1 (2-acylglycerophosphoglycerol, n-C18:0) (periplasm) (EC 3.1.1.5), encoded by fig|555970.3.peg.90.
- H2O + 2-Acyl-sn-glycero-3-phosphoglycerol octadecanoyl <=> H+ + ocdca + Glycerophosphoglycerol in the cytosol_0. Lysophospholipase L2 (2-acylglycerophosphoglycerol, n-C18:0) (EC 3.1.1.5), encoded by fig|555970.3.peg.90.
- H+ + 2-Acyl-sn-glycero-3-phosphoethanolamine (n-C18:0) + ocdca => phosphatidylethanolamine dioctadecanoyl + H2O in the cytosol_0. Phospholipase A1 (phosphatidylethanolamine, n-C18:0) (periplasm) (EC 3.1.1.32), encoded by unknown gene.
- H+ + 1-Acyl-sn-glycero-3-phosphoglycerol octadecanoyl + ocdca => H2O + Phosphatidylglycerol dioctadecanoyl in the cytosol_0. Phospholipase A2 (phosphatidylglycerol, n-C18:0) (periplasm) (EC 3.1.1.4), encoded by unknown gene.
- 2 Phosphatidylglycerol dioctadecanoyl => Stearoylcardiolipin (B. subtilis) + Glycerol in the cytosol_0. stearoyl-cardiolipin synthase, encoded by unknown gene.
- H2O + 1-Acyl-sn-glycero-3-phosphoglycerol tetradec-7-enoyl <=> H+ + Glycerophosphoglycerol + tetradecenoate in the cytosol_0. Lysophospholipase L1 (2-acylglycerophosphoglycerol, n-C14:1) (periplasm) (EC 3.1.1.5), encoded by fig|555970.3.peg.90.
- H2O + 2-Acyl-sn-glycero-3-phosphoglycerol tetradecanoyl <=> H+ + Glycerophosphoglycerol + Myristic acid in the cytosol_0. Lysophospholipase L2 (2-acylglycerophosphoglycerol, n-C14:0) (EC 3.1.1.5), encoded by fig|555970.3.peg.90.
- H2O + 2-Acyl-sn-glycero-3-phosphoglycerol octadec-11-enoyl <=> H+ + Glycerophosphoglycerol + octadecenoate in the cytosol_0. Lysophospholipase L2 (2-acylglycerophosphoglycerol, n-C18:1) (EC 3.1.1.5), encoded by fig|555970.3.peg.90.
- H2O + 1-Acyl-sn-glycero-3-phosphoglycerol tetradecanoyl <=> H+ + Glycerophosphoglycerol + Myristic acid in the cytosol_0. Lysophospholipase L1 (2-acylglycerophosphoglycerol, n-C14:0) (periplasm) (EC 3.1.1.5), encoded by fig|555970.3.peg.90.
- H2O + 1-Acyl-sn-glycero-3-phosphoglycerol octadec-11-enoyl <=> H+ + Glycerophosphoglycerol + octadecenoate in the cytosol_0. Lysophospholipase L1 (2-acylglycerophosphoglycerol, n-C18:1) (periplasm) (EC 3.1.1.5), encoded by fig|555970.3.peg.90.
- H2O + 2-Acyl-sn-glycero-3-phosphoglycerol hexadec-9-enoyl <=> H+ + Glycerophosphoglycerol + hexadecenoate in the cytosol_0. Lysophospholipase L2 (2-acylglycerophosphoglycerol, n-C16:1) (EC 3.1.1.5), encoded by fig|555970.3.peg.90.
- ATP + CoA + hexadecenoate => PPi + AMP + Hexadecenoyl-CoA in the cytosol_0. fatty-acid--CoA ligase (hexadecenoate), peroxisomal, encoded by fig|555970.3.peg.902 or fig|555970.3.peg.689 or fig|555970.3.peg.901 or fig|555970.3.peg.1401 or fig|555970.3.peg.775.
- H2O + 2-Acyl-sn-glycero-3-phosphoethanolamine hexadec-9-enoyl <=> H+ + Glycerophosphoethanolamine + hexadecenoate in the cytosol_0. Lysophospholipase L2 (2-acylglycerophosphoethanolamine, n-C16:1) (EC 3.1.1.5), encoded by fig|555970.3.peg.90.
- H2O + 1-Acyl-sn-glycero-3-phosphoethanolamine tetradec-7-enoyl <=> H+ + Glycerophosphoethanolamine + tetradecenoate in the cytosol_0. Lysophospholipase L1 (2-acylglycerophosphoethanolamine, n-C14:1) (periplasm) (EC 3.1.1.5), encoded by fig|555970.3.peg.90.
- ATP + CoA + octadecenoate => PPi + AMP + Octadecenoyl-CoA in the cytosol_0. fatty-acid--CoA ligase (octadecenoate), encoded by fig|555970.3.peg.775 or fig|555970.3.peg.901 or fig|555970.3.peg.1401 or fig|555970.3.peg.902 or fig|555970.3.peg.689.
- Octadecenoyl-CoA + 2 H2O + NADP => 2 H+ + O2 + strcoa + NADPH in the cytosol_0. stearoyl-CoA desaturase (n-C18:0CoA -> n-C18:1CoA), encoded by unknown gene.
- H+ + strcoa + 1-octadecanoyl-sn-glycerol 3-phosphate => CoA + 1,2-dioctadecanoyl-sn-glycerol 3-phosphate in the cytosol_0. stearoyl-1-acylglycerol-3-phosphate O-acyltransferase (EC 2.3.1.51), encoded by fig|555970.3.peg.249.
- CTP + 1,2-dioctadecanoyl-sn-glycerol 3-phosphate <=> PPi + H+ + CDP-1,2-dioctadecanoylglycerol in the cytosol_0. CDP-diacylglycerol synthetase (n-C18:0) (EC 2.7.7.41), encoded by fig|555970.3.peg.781.
- 2 H+ + Octadecanoyl-ACP + 1-octadecanoyl-sn-glycerol 3-phosphate <=> ACP + 1,2-dioctadecanoyl-sn-glycerol 3-phosphate in the cytosol_0. 1-octadecanoyl-sn-glycerol 3-phosphate O-acyltransferase (n-C18:0) (EC 2.3.1.51), encoded by fig|555970.3.peg.249.
- 16 NADP + 7 ACP + Octadecanoyl-ACP + 8 H2O + 7 CO2 => 15 H+ + 7 Malonyl-acyl-carrierprotein- + Acetoacetyl-ACP + 16 NADPH in the cytosol_0. Fatty acid biosynthesis n C18 0, encoded by unknown gene.
- Malonyl-acyl-carrierprotein- + 7-methyl-octanoyl-ACP => CO2 + ACP + 9-methyl-3-oxo-decanoyl-ACP in the cytosol_0. 7-methyl-octanoyl-ACP:malonyl-[acyl-carrier-protein] C-acyltransferase (decarboxylating) (EC 2.3.1.0), encoded by unknown gene.
- ACP + 2-Methylbutyryl-CoA => H+ + CoA + 2-methylbutyryl-ACP in the cytosol_0. 2-methylbutanoyl-CoA:[acyl-carrier-protein] transferase (EC 2.3.1.0), encoded by unknown gene.
- 2-methylbutyryl-ACP + Malonyl-acyl-carrierprotein- => 4-methyl-3-oxo-hexanoyl-ACP + CO2 + ACP in the cytosol_0. 4-methyl-3-oxo-hexanoyl-ACP:malonyl-[acyl-carrier-protein] C-acyltransferase (decarboxylating) (EC 2.3.1.0), encoded by unknown gene.
- ACP + Isovaleryl-CoA => isovaleryl-ACP + CoA + H+ in the cytosol_0. 3-methylbutanoyl-CoA:[acyl-carrier-protein] transferase (EC 2.3.1.0), encoded by unknown gene.
- isovaleryl-ACP + Malonyl-acyl-carrierprotein- => ACP + CO2 + 5-methyl-3-oxo-hexanoyl-ACP in the cytosol_0. 3-methylbutanoyl-ACP:malonyl-[acyl-carrier-protein] C-acyltransferase (decarboxylating) (EC 2.3.1.0), encoded by unknown gene.
- 5-methyl-3-oxo-hexanoyl-ACP + NADPH + H+ => NADP + 5-methyl-3-hydroxy-hexanoyl-ACP in the cytosol_0. 5-methyl-3-oxo-hexanoyl-ACP:NADP+ oxidoreductase (EC 1.1.1.0), encoded by unknown gene.
- 5-methyl-3-hydroxy-hexanoyl-ACP => H2O + 5-methyl-trans-hex-2-enoyl-ACP in the cytosol_0. 5-methyl-3-hydroxy-hexanoyl-ACP hydro-lyase (EC 4.2.1.0), encoded by unknown gene.
- 5-methyl-trans-hex-2-enoyl-ACP + H+ + NADH => 5-methyl-hexanoyl-ACP + NAD in the cytosol_0. 5-methyl-trans-hex-2-enoyl-ACP:NAD+ oxidoreductase (A-specific) (EC 1.3.1.0), encoded by unknown gene.
- Malonyl-acyl-carrierprotein- + 5-methyl-hexanoyl-ACP => 7-methyl-3-oxo-octanoyl-ACP + CO2 + ACP in the cytosol_0. 5-methyl-hexanoyl-ACP:malonyl-[acyl-carrier-protein] C-acyltransferase (decarboxylating) (EC 2.3.1.0), encoded by unknown gene.
- 7-methyl-3-oxo-octanoyl-ACP + H+ + NADPH => 7-methyl-3-hydroxy-octanoyl-ACP + NADP in the cytosol_0. 7-methyl-3-oxo-octanoyl-ACP:NADP+ oxidoreductase (EC 1.1.1.0), encoded by unknown gene.
- 7-methyl-3-hydroxy-octanoyl-ACP => H2O + 7-methyl-trans-oct-2-enoyl-ACP in the cytosol_0. 7-methyl-3-hydroxy-octanoyl-ACP hydro-lyase (EC 4.2.1.0), encoded by unknown gene.
- 7-methyl-trans-oct-2-enoyl-ACP + H+ + NADH => NAD + 7-methyl-octanoyl-ACP in the cytosol_0. 7-methyl-trans-oct-2-enoyl-ACP:NAD+ oxidoreductase (A-specific) (EC 1.3.1.0), encoded by unknown gene.
- NADPH + H+ + 4-methyl-3-oxo-hexanoyl-ACP => 4-methyl-3-hydroxy-hexanoyl-ACP + NADP in the cytosol_0. 4-methyl-3-oxo-hexanoyl-ACP:NADP+ oxidoreductase (EC 1.1.1.0), encoded by unknown gene.
- 4-methyl-3-hydroxy-hexanoyl-ACP => 4-methyl-trans-hex-2-enoyl-ACP + H2O in the cytosol_0. 4-methyl-3-hydroxy-hexanoyl-ACP hydro-lyase (EC 4.2.1.0), encoded by unknown gene.
- H+ + NADH + 4-methyl-trans-hex-2-enoyl-ACP => NAD + 4-methyl-hexanoyl-ACP in the cytosol_0. 4-methyl-trans-hex-2-enoyl-ACP:NAD+ oxidoreductase (A-specific) (EC 1.3.1.0), encoded by unknown gene.
- 4-methyl-hexanoyl-ACP + Malonyl-acyl-carrierprotein- => 6-methyl-3-oxo-octanoyl-ACP + CO2 + ACP in the cytosol_0. 4-methyl-hexanoyl-ACP:malonyl-[acyl-carrier-protein] C-acyltransferase (decarboxylating) (EC 2.3.1.0), encoded by unknown gene.
- NADPH + 6-methyl-3-oxo-octanoyl-ACP + H+ => 6-methyl-3-hydroxy-octanoyl-ACP + NADP in the cytosol_0. 6-methyl-3-oxo-octanoyl-ACP:NADP+ oxidoreductase (EC 1.1.1.0), encoded by unknown gene.
- 6-methyl-3-hydroxy-octanoyl-ACP => H2O + 6-methyl-trans-oct-2-enoyl-ACP in the cytosol_0. 6-methyl-3-hydroxy-octanoyl-ACP hydro-lyase (EC 4.2.1.0), encoded by unknown gene.
- 6-methyl-trans-oct-2-enoyl-ACP + NADH + H+ => NAD + 6-methyl-octanoyl-ACP in the cytosol_0. 6-methyl-trans-oct-2-enoyl-ACP:NAD+ oxidoreductase (A-specific) (EC 1.3.1.0), encoded by unknown gene.